Pathway: Metabolic pathways - Polaromonas sp. Pch-P (part 3 of 8)
KEGG pathway poo01100
Organism: Polaromonas sp. Pch-P (Prokaryotes > Bacteria > Betaproteobacteria > Polaromonas)
Projected from a reference pathway through KEGG orthologs, so not all of it need apply to this organism.

[Guanine ribonucleotide biosynthesis, IMP => GDP,GTP (module M00050, complete in this genome)]
(2) Xanthosine 5'-phosphate <=> GMP. ATP + Xanthosine 5'-phosphate + Ammonia <=> AMP + Diphosphate + GMP (R01230, EC 6.3.5.2). Catalysed by GMP synthase (glutamine-hydrolysing): guaA (F7R28_14140). Alternatively: ATP + Xanthosine 5'-phosphate + L-Glutamine + H2O <=> AMP + Diphosphate + GMP + L-Glutamate (R01231, EC 6.3.5.2). Catalysed by GMP synthase (glutamine-hydrolysing): guaA.
(3) GMP <=> GDP. ATP + GMP <=> ADP + GDP (R00332, EC 2.7.4.8). Catalysed by guanylate kinase: F7R28_07545.
(4) GDP <=> GTP. ATP + GDP <=> ADP + GTP (R00330, EC 2.7.4.6). Catalysed by nucleoside-diphosphate kinase: F7R28_12510.

[Pyrimidine ribonucleotide biosynthesis, UMP => UDP/UTP,CDP/CTP (module M00052, complete in this genome)]
(1) UMP <=> UDP. ATP + UMP <=> ADP + UDP (R00158, EC 2.7.4.22). Catalysed by uridylate kinase: F7R28_12010.
(2) UDP <=> UTP. ATP + UDP <=> ADP + UTP (R00156, EC 2.7.4.6). Catalysed by nucleoside-diphosphate kinase: F7R28_12510.
(3) UTP <=> CTP. ATP + UTP + Ammonia <=> ADP + Orthophosphate + CTP (R00571, EC 6.3.4.2). Catalysed by CTP synthase: F7R28_16440. Alternatively: ATP + UTP + L-Glutamine + H2O <=> ADP + Orthophosphate + CTP + L-Glutamate (R00573, EC 6.3.4.2). Catalysed by CTP synthase: F7R28_16440.
(4) CTP <=> CDP. ATP + CDP <=> ADP + CTP (R00570, EC 2.7.4.6). Catalysed by nucleoside-diphosphate kinase: F7R28_12510.

[ADP-LDmanHep biosynthesis, sedoheptulose-7P => ADP-LDmanHep (module M00064, complete in this genome)]
(1) Sedoheptulose 7-phosphate <=> D-glycero-beta-D-manno-Heptose 7-phosphate (R05645, EC 5.3.1.28). Catalysed by D-sedoheptulose 7-phosphate isomerase: F7R28_04520.
(2) D-glycero-beta-D-manno-Heptose 7-phosphate <=> D-glycero-beta-D-manno-Heptose 1,7-bisphosphate. ATP + D-glycero-beta-D-manno-Heptose 7-phosphate <=> ADP + D-glycero-beta-D-manno-Heptose 1,7-bisphosphate (R05646, EC 2.7.1.167). Catalysed by D-glycero-beta-D-manno-heptose-7-phosphate kinase: rfaE1 (F7R28_09235).
(3) D-glycero-beta-D-manno-Heptose 1,7-bisphosphate <=> D-glycero-beta-D-manno-Heptose 1-phosphate. D-glycero-beta-D-manno-Heptose 1,7-bisphosphate + H2O <=> D-glycero-beta-D-manno-Heptose 1-phosphate + Orthophosphate (R05647, EC 3.1.3.82). Catalysed by D-glycero-D-manno-heptose 1,7-bisphosphate phosphatase: gmhB (F7R28_00250).
(4) D-glycero-beta-D-manno-Heptose 1-phosphate <=> ADP-D-glycero-beta-D-manno-heptose. ATP + D-glycero-beta-D-manno-Heptose 1-phosphate <=> Diphosphate + ADP-D-glycero-beta-D-manno-heptose (R05644, EC 2.7.7.70). Catalysed by D-glycero-beta-D-manno-heptose 1-phosphate adenylyltransferase: rfaE2 (F7R28_01570).
(5) ADP-D-glycero-beta-D-manno-heptose <=> ADP-L-glycero-beta-D-manno-heptose (R05176, EC 5.1.3.20). Catalysed by ADP-L-glycero-D-manno-heptose 6-epimerase: rfaD (F7R28_09230).

[Tyrosine degradation, tyrosine => homogentisate (module M00044, complete in this genome)]
(1) L-Tyrosine <=> 3-(4-Hydroxyphenyl)pyruvate. L-Tyrosine + 2-Oxoglutarate <=> 3-(4-Hydroxyphenyl)pyruvate + L-Glutamate (R00734, EC 2.6.1.57, 2.6.1.9). Catalysed by histidinol-phosphate aminotransferase: F7R28_11695, F7R28_20265; aromatic-amino-acid transaminase: F7R28_11190.
(2) 3-(4-Hydroxyphenyl)pyruvate <=> Homogentisate. 3-(4-Hydroxyphenyl)pyruvate + Oxygen <=> Homogentisate + CO2 (R02521, EC 1.13.11.27). Catalysed by 4-hydroxyphenylpyruvate dioxygenase: hppD (F7R28_00305), F7R28_09820.
(3) Homogentisate <=> 4-Maleylacetoacetate. Homogentisate + Oxygen <=> 4-Maleylacetoacetate (R02519, EC 1.13.11.5). Catalysed by homogentisate 1,2-dioxygenase: F7R28_12785.
(4) 4-Maleylacetoacetate <=> 4-Fumarylacetoacetate (R03181, EC 5.2.1.2). Catalysed by maleylacetoacetate isomerase: maiA (F7R28_11045).
(5) 4-Fumarylacetoacetate <=> Acetoacetate + Fumarate. Acetoacetate + Fumarate <=> 4-Fumarylacetoacetate + H2O (R01364, EC 3.7.1.2). Catalysed by fumarylacetoacetase: fahA (F7R28_12790); fumarylacetoacetate (FAA) hydrolase: F7R28_04685.

[Histidine degradation, histidine => N-formiminoglutamate => glutamate (module M00045, complete in this genome)]
(1) L-Histidine <=> Urocanate. L-Histidine <=> Urocanate + Ammonia (R01168, EC 4.3.1.3). Catalysed by histidine ammonia-lyase: F7R28_06960, hutH (F7R28_06990).
(2) Urocanate <=> 4-Imidazolone-5-propanoate. 4-Imidazolone-5-propanoate <=> Urocanate + H2O (R02914, EC 4.2.1.49). Catalysed by urocanate hydratase: F7R28_07010.
(3) 4-Imidazolone-5-propanoate <=> N-Formimino-L-glutamate. 4-Imidazolone-5-propanoate + H2O <=> N-Formimino-L-glutamate (R02288, EC 3.5.2.7). Catalysed by imidazolonepropionase: F7R28_07025.
(4) N-Formimino-L-glutamate <=> N-Formyl-L-glutamate. N-Formimino-L-glutamate + H2O <=> N-Formyl-L-glutamate + Ammonia (R02286, EC 3.5.3.13). Catalysed by formimidoylglutamate deiminase: F7R28_07035.
(5) N-Formyl-L-glutamate <=> L-Glutamate. N-Formyl-L-glutamate + H2O <=> Formate + L-Glutamate (R00525, EC 3.5.1.68). Catalysed by N-formylglutamate deformylase: hutG (F7R28_07030).

[Pantothenate biosynthesis, valine/L-aspartate => pantothenate (module M00119, complete in this genome)]
(1) L-Valine <=> 3-Methyl-2-oxobutanoic acid. Reaction R01214 (F7R28_03660), as in step 5 of module M00019.
(2) 3-Methyl-2-oxobutanoic acid <=> 2-Dehydropantoate. 5,10-Methylenetetrahydrofolate + 3-Methyl-2-oxobutanoic acid + H2O <=> Tetrahydrofolate + 2-Dehydropantoate (R01226, EC 2.1.2.11). Catalysed by 3-methyl-2-oxobutanoate hydroxymethyltransferase: panB (F7R28_19785).
(3) 2-Dehydropantoate <=> (R)-Pantoate. (R)-Pantoate + NADP+ <=> 2-Dehydropantoate + NADPH + H+ (R02472, EC 1.1.1.169). Catalysed by 2-dehydropantoate 2-reductase: F7R28_03630, F7R28_11550, F7R28_13145.
(4) New starting compound: L-Aspartate <=> beta-Alanine. L-Aspartate <=> beta-Alanine + CO2 (R00489, EC 4.1.1.11). Catalysed by aspartate 1-decarboxylase: F7R28_19760.
(5) (R)-Pantoate + beta-Alanine <=> Pantothenate. ATP + (R)-Pantoate + beta-Alanine <=> AMP + Diphosphate + Pantothenate (R02473, EC 6.3.2.1). Catalysed by pantoate--beta-alanine ligase: F7R28_19795.

[Pentose phosphate pathway, non-oxidative phase, fructose-6P => ribose-5P (module M00007, complete in this genome)]
(1) D-Fructose 6-phosphate + D-Glyceraldehyde 3-phosphate <=> D-Erythrose 4-phosphate + D-Xylulose 5-phosphate (R01067, EC 2.2.1.1). Catalysed by transketolase: tkt (F7R28_02305).
(2) D-Erythrose 4-phosphate + D-Fructose 6-phosphate <=> Sedoheptulose 7-phosphate + D-Glyceraldehyde 3-phosphate. Sedoheptulose 7-phosphate + D-Glyceraldehyde 3-phosphate <=> D-Erythrose 4-phosphate + D-Fructose 6-phosphate (R08575, EC 2.2.1.2). Catalysed by transaldolase: tal (F7R28_20530).
(3) Sedoheptulose 7-phosphate + D-Glyceraldehyde 3-phosphate <=> D-Ribose 5-phosphate + D-Xylulose 5-phosphate (R01641, EC 2.2.1.1). Catalysed by transketolase: tkt.
(4) D-Xylulose 5-phosphate <=> D-Ribulose 5-phosphate. D-Ribulose 5-phosphate <=> D-Xylulose 5-phosphate (R01529, EC 5.1.3.1). Catalysed by ribulose-phosphate 3-epimerase: F7R28_00945.
(5) D-Ribulose 5-phosphate <=> D-Ribose 5-phosphate. D-Ribose 5-phosphate <=> D-Ribulose 5-phosphate (R01056, EC 5.3.1.6). Catalysed by ribose 5-phosphate isomerase A: rpiA (F7R28_15375).

[Coenzyme A biosynthesis, pantothenate => CoA (module M00120, complete in this genome)]
(1) Pantothenate <=> D-4'-Phosphopantothenate. ATP + Pantothenate <=> ADP + D-4'-Phosphopantothenate (R03018, EC 2.7.1.33). Catalysed by type III pantothenate kinase: F7R28_05485.
(2) D-4'-Phosphopantothenate <=> (R)-4'-Phosphopantothenoyl-L-cysteine. CTP + D-4'-Phosphopantothenate + L-Cysteine <=> CMP + Diphosphate + (R)-4'-Phosphopantothenoyl-L-cysteine (R04231, EC 6.3.2.5). Catalysed by phosphopantothenoylcysteine decarboxylase / phosphopantothenate---cysteine ligase: coaBC (F7R28_16435).
(3) (R)-4'-Phosphopantothenoyl-L-cysteine <=> Pantetheine 4'-phosphate. (R)-4'-Phosphopantothenoyl-L-cysteine <=> Pantetheine 4'-phosphate + CO2 (R03269, EC 4.1.1.36). Catalysed by phosphopantothenoylcysteine decarboxylase / phosphopantothenate---cysteine ligase: coaBC.
(4) Pantetheine 4'-phosphate <=> Dephospho-CoA. ATP + Pantetheine 4'-phosphate <=> Diphosphate + Dephospho-CoA (R03035, EC 2.7.7.3). Catalysed by pantetheine-phosphate adenylyltransferase: coaD (F7R28_07280).
(5) Dephospho-CoA <=> CoA. ATP + Dephospho-CoA <=> ADP + CoA (R00130, EC 2.7.1.24). Catalysed by dephospho-CoA kinase: F7R28_20045.

[Molybdenum cofactor biosynthesis, GTP => molybdenum cofactor (module M00880, complete in this genome)]
(1) GTP <=> (8S)-3',8-Cyclo-7,8-dihydroguanosine 5'-triphosphate. GTP + S-Adenosyl-L-methionine + Reduced acceptor <=> (8S)-3',8-Cyclo-7,8-dihydroguanosine 5'-triphosphate + 5'-Deoxyadenosine + L-Methionine + Acceptor (R09394, EC 4.1.99.22). Catalysed by GTP 3',8-cyclase: moaA (F7R28_14920).
(2) (8S)-3',8-Cyclo-7,8-dihydroguanosine 5'-triphosphate <=> Precursor Z. (8S)-3',8-Cyclo-7,8-dihydroguanosine 5'-triphosphate + H2O <=> Precursor Z + Diphosphate (R11372, EC 4.6.1.17). Catalysed by cyclic pyranopterin monophosphate synthase: moaC (F7R28_01675).
(3) Precursor Z <=> Molybdopterin. Precursor Z + 2 Thiocarboxy-[sulfur-carrier protein] <=> Molybdopterin + 2 Sulfur-carrier protein (R09395, EC 2.8.1.12). Catalysed by molybdopterin synthase catalytic subunit: F7R28_11300.
(4) Molybdopterin <=> Adenylated molybdopterin. ATP + Molybdopterin <=> Diphosphate + Adenylated molybdopterin (R09726, EC 2.7.7.75). Catalysed by molybdopterin adenylyltransferase: F7R28_16985.
(5) Adenylated molybdopterin <=> Molybdoenzyme molybdenum cofactor. Adenylated molybdopterin + Molybdate <=> Molybdoenzyme molybdenum cofactor + AMP + H2O (R09735, EC 2.10.1.1). Catalysed by molybdopterin molybdotransferase: F7R28_11285, F7R28_14930.

[Adenine ribonucleotide biosynthesis, IMP => ADP,ATP (module M00049, complete in this genome)]
(1) IMP <=> N6-(1,2-Dicarboxyethyl)-AMP. GTP + IMP + L-Aspartate <=> GDP + Orthophosphate + N6-(1,2-Dicarboxyethyl)-AMP (R01135, EC 6.3.4.4). Catalysed by adenylosuccinate synthase: F7R28_12585.
(2) N6-(1,2-Dicarboxyethyl)-AMP <=> AMP. N6-(1,2-Dicarboxyethyl)-AMP <=> Fumarate + AMP (R01083, EC 4.3.2.2). Catalysed by adenylosuccinate lyase: purB.
(3) AMP <=> ADP. ATP + AMP <=> 2 ADP (R00127, EC 2.7.4.3). Catalysed by adenylate kinase: F7R28_13005.
(4) ADP <=> ATP. ATP + NDP <=> ADP + Nucleoside triphosphate (R00331, EC 2.7.4.6). Catalysed by nucleoside-diphosphate kinase: F7R28_12510.

[CMP-KDO biosynthesis, ribulose-5P => CMP-KDO (module M00063, complete in this genome)]
(1) D-Ribulose 5-phosphate <=> D-Arabinose 5-phosphate. D-Arabinose 5-phosphate <=> D-Ribulose 5-phosphate (R01530, EC 5.3.1.13). Catalysed by arabinose-5-phosphate isomerase: F7R28_02580.
(2) D-Arabinose 5-phosphate <=> 3-Deoxy-D-manno-octulosonate 8-phosphate. 3-Deoxy-D-manno-octulosonate 8-phosphate + Orthophosphate <=> Phosphoenolpyruvate + D-Arabinose 5-phosphate + H2O (R03254, EC 2.5.1.55). Catalysed by 2-dehydro-3-deoxyphosphooctonate aldolase (KDO 8-P synthase): kdsA (F7R28_16445).
(3) 3-Deoxy-D-manno-octulosonate 8-phosphate <=> 3-Deoxy-D-manno-octulosonate. 3-Deoxy-D-manno-octulosonate 8-phosphate + H2O <=> 3-Deoxy-D-manno-octulosonate + Orthophosphate (R03350, EC 3.1.3.45). Catalysed by 3-deoxy-D-manno-octulosonate 8-phosphate phosphatase (KDO 8-P phosphatase): F7R28_02575.
(4) 3-Deoxy-D-manno-octulosonate <=> CMP-3-deoxy-D-manno-octulosonate. CTP + 3-Deoxy-D-manno-octulosonate <=> Diphosphate + CMP-3-deoxy-D-manno-octulosonate (R03351, EC 2.7.7.38). Catalysed by 3-deoxy-manno-octulosonate cytidylyltransferase (CMP-KDO synthetase): kdsB (F7R28_13010).

[Glycine cleavage system (module M00621, complete in this genome)]
(1) Glycine + Lipoylprotein <=> [Protein]-S8-aminomethyldihydrolipoyllysine + CO2 (R03425, EC 1.4.4.2). Catalysed by glycine cleavage system P protein (glycine dehydrogenase): gcvP (F7R28_09895).
(2) [Protein]-S8-aminomethyldihydrolipoyllysine + Tetrahydrofolate <=> Dihydrolipoylprotein + 5,10-Methylenetetrahydrofolate + Ammonia (R04125, EC 2.1.2.10). Catalysed by glycine cleavage system T protein (aminomethyltransferase): gcvT (F7R28_09905).
(3) Dihydrolipoylprotein <=> Lipoylprotein. Dihydrolipoylprotein + NAD+ <=> Lipoylprotein + NADH + H+ (R03815, EC 1.8.1.4). Catalysed by dihydrolipoyl dehydrogenase: lpdA (F7R28_12130), lpdA (F7R28_12460).
(4) From the substrate of step 2: Glycine + Tetrahydrofolate <=> Ammonia + 5,10-Methylenetetrahydrofolate. Glycine + Tetrahydrofolate + NAD+ <=> 5,10-Methylenetetrahydrofolate + Ammonia + CO2 + NADH + H+ (R01221, EC 1.4.1.27). Catalysed by glycine cleavage system P protein (glycine dehydrogenase): gcvP; dihydrolipoyl dehydrogenase: lpdA; glycine cleavage system T protein (aminomethyltransferase): gcvT; glycine cleavage system H protein: gcvH (F7R28_09900).

[Leucine biosynthesis, 2-oxoisovalerate => 2-oxoisocaproate (module M00432, complete in this genome)]
(1) 3-Methyl-2-oxobutanoic acid + Acetyl-CoA <=> alpha-Isopropylmalate. alpha-Isopropylmalate + CoA <=> Acetyl-CoA + 3-Methyl-2-oxobutanoic acid + H2O (R01213, EC 2.3.3.13). Catalysed by 2-isopropylmalate synthase: F7R28_14795, leuA (F7R28_14800).
(2) alpha-Isopropylmalate => (2R,3S)-3-Isopropylmalate. alpha-Isopropylmalate <=> 2-Isopropylmaleate + H2O (R03968, EC 4.2.1.33). Catalysed by 3-isopropylmalate/(R)-2-methylmalate dehydratase large subunit: leuC (F7R28_18275); 3-isopropylmalate/(R)-2-methylmalate dehydratase small subunit: leuD (F7R28_18280). Then: (2R,3S)-3-Isopropylmalate <=> 2-Isopropylmaleate + H2O (R04001, EC 4.2.1.33). Catalysed by 3-isopropylmalate/(R)-2-methylmalate dehydratase large subunit: leuC; 3-isopropylmalate/(R)-2-methylmalate dehydratase small subunit: leuD.
(3) (2R,3S)-3-Isopropylmalate <=> 4-Methyl-2-oxopentanoate. (2R,3S)-3-Isopropylmalate + NAD+ <=> (2S)-2-Isopropyl-3-oxosuccinate + NADH + H+ (R04426, EC 1.1.1.85). Catalysed by 3-isopropylmalate dehydrogenase: leuB (F7R28_18290). Then: 4-Methyl-2-oxopentanoate + CO2 <=> (2S)-2-Isopropyl-3-oxosuccinate (R01652). Non-enzymatic.

[Fatty acid biosynthesis, initiation (module M00082, complete in this genome)]
(1) Acetyl-CoA <=> Malonyl-CoA. ATP + Acetyl-CoA + HCO3- <=> ADP + Orthophosphate + Malonyl-CoA (R00742, EC 6.4.1.2). Catalysed by acetyl-CoA carboxylase, biotin carboxylase subunit: accC (F7R28_06655); acetyl-CoA carboxylase carboxyl transferase subunit alpha: F7R28_10525; acetyl-CoA carboxylase carboxyl transferase subunit beta: F7R28_18340; acetyl-CoA carboxylase biotin carboxyl carrier protein: F7R28_06650.
(2) Malonyl-CoA <=> Malonyl-[acyl-carrier protein]. Malonyl-CoA + Acyl-carrier protein <=> CoA + Malonyl-[acyl-carrier protein] (R01626, EC 2.3.1.39). Catalysed by [acyl-carrier-protein] S-malonyltransferase: fabD (F7R28_18445).
(3) From the substrate of step 1: Acetyl-CoA <=> Acetyl-[acyl-carrier protein]. Reaction R01624. No gene is listed for this step.
(4) Acetyl-[acyl-carrier protein] + Malonyl-[acyl-carrier protein] <=> Acetoacetyl-[acp]. Reaction R04355 (fabF), as in step 1 of module M00083.
Alternative to steps 3-4: Acetyl-CoA + Malonyl-[acyl-carrier protein] <=> Acetoacetyl-[acp]. Acetyl-CoA + Malonyl-[acyl-carrier protein] <=> Acetoacetyl-[acp] + CoA + CO2 (R10707, EC 2.3.1.180). Catalysed by 3-oxoacyl-[acyl-carrier-protein] synthase III: fabH (F7R28_18460).

[dTDP-L-Rha biosynthesis, Glc-1P => dTDP-L-Rha (module M00793, complete in this genome)]
(1) D-Glucose 1-phosphate <=> dTDP-glucose. dTTP + D-Glucose 1-phosphate <=> Diphosphate + dTDP-glucose (R02328, EC 2.7.7.24). Catalysed by glucose-1-phosphate thymidylyltransferase: rfbA (F7R28_05755).
(2) dTDP-glucose <=> dTDP-4-oxo-6-deoxy-D-glucose. dTDP-glucose <=> dTDP-4-oxo-6-deoxy-D-glucose + H2O (R06513, EC 4.2.1.46). Catalysed by dTDP-glucose 4,6-dehydratase: rfbB (F7R28_05745).
(3) dTDP-4-oxo-6-deoxy-D-glucose <=> dTDP-4-dehydro-beta-L-rhamnose (R06514, EC 5.1.3.13). Catalysed by dTDP-4-dehydrorhamnose 3,5-epimerase: rfbC (F7R28_05760).
(4) dTDP-4-dehydro-beta-L-rhamnose <=> dTDP-L-rhamnose. dTDP-L-rhamnose + NADP+ <=> dTDP-4-dehydro-beta-L-rhamnose + NADPH + H+ (R02777, EC 1.1.1.133). Catalysed by dTDP-4-dehydrorhamnose reductase: rfbD (F7R28_05750), F7R28_05950.

[Lipoic acid biosynthesis, plants and bacteria, octanoyl-ACP => dihydrolipoyl-E2/H (module M00881, complete in this genome)]
(1) Octanoyl-[acp] <=> [Lipoyl-carrier protein E2]-N6-octanoyl-L-lysine. Octanoyl-[acp] + Lipoyl-carrier protein E2 <=> [Lipoyl-carrier protein E2]-N6-octanoyl-L-lysine + Acyl-carrier protein (R12427, EC 2.3.1.181). Catalysed by lipoyl(octanoyl) transferase: lipB (F7R28_04325).
(2) [Lipoyl-carrier protein E2]-N6-octanoyl-L-lysine <=> Enzyme N6-(dihydrolipoyl)lysine. [Lipoyl-carrier protein E2]-N6-octanoyl-L-lysine + [Fe-S] cluster scaffold protein carrying a [4Fe-4S]2+ cluster + 2 S-Adenosyl-L-methionine + 2 Reduced [2Fe-2S] ferredoxin + 8 H+ <=> Enzyme N6-(dihydrolipoyl)lysine + [Fe-S] cluster scaffold protein + 2 Hydrogen sulfide + 4 Fe2+ + 2 L-Methionine + 2 5'-Deoxyadenosine + 2 Oxidized [2Fe-2S] ferredoxin (R12423, EC 2.8.1.8). Catalysed by lipoyl synthase: lipA (F7R28_04320).
(3) From the substrate of step 1: Octanoyl-[acp] <=> [Glycine cleavage system H]-N6-octanoyl-L-lysine. Octanoyl-[acp] + Glycine cleavage system H <=> [Glycine cleavage system H]-N6-octanoyl-L-lysine + Acyl-carrier protein (R12428, EC 2.3.1.181). Catalysed by lipoyl(octanoyl) transferase: lipB.
(4) [Glycine cleavage system H]-N6-octanoyl-L-lysine <=> Dihydrolipoylprotein. [Glycine cleavage system H]-N6-octanoyl-L-lysine + [Fe-S] cluster scaffold protein carrying a [4Fe-4S]2+ cluster + 2 S-Adenosyl-L-methionine + 2 Reduced [2Fe-2S] ferredoxin + 8 H+ <=> Dihydrolipoylprotein + [Fe-S] cluster scaffold protein + 2 Hydrogen sulfide + 4 Fe2+ + 2 L-Methionine + 2 5'-Deoxyadenosine + 2 Oxidized [2Fe-2S] ferredoxin (R12424, EC 2.8.1.8). Catalysed by lipoyl synthase: lipA.

[Guanine ribonucleotide degradation, GMP => Urate (module M00959, complete in this genome)]
(1) GMP <=> Guanosine. GMP + H2O <=> Guanosine + Orthophosphate (R01227, EC 3.1.3.5). Catalysed by 5'-nucleotidase: F7R28_07430, F7R28_20610; 5'/3'-nucleotidase: surE.
(2) Guanosine <=> Guanine. Guanosine + Orthophosphate <=> Guanine + alpha-D-Ribose 1-phosphate (R02147, EC 2.4.2.1). Catalysed by purine-nucleoside/S-methyl-5'-thioadenosine phosphorylase / adenosine deaminase: pgeF; purine/pyrimidine-nucleoside phosphorylase: F7R28_08575.
(3) Guanine <=> Xanthine. Guanine + H2O <=> Xanthine + Ammonia (R01676, EC 3.5.4.3). Catalysed by guanine deaminase: guaD (F7R28_08295).
(4) Xanthine <=> Urate. Reaction R02103 (F7R28_20680, F7R28_20675, xdhA, xdhB, paoA), as in step 7 of module M00958.

[Thiamine salvage pathway, HMP/HET => TMP (module M00899, complete in this genome)]
(1) 5-(2-Hydroxyethyl)-4-methylthiazole <=> 4-Methyl-5-(2-phosphooxyethyl)thiazole. ATP + 5-(2-Hydroxyethyl)-4-methylthiazole <=> ADP + 4-Methyl-5-(2-phosphooxyethyl)thiazole (R04448, EC 2.7.1.50). Catalysed by hydroxyethylthiazole kinase: thiM (F7R28_14765).
(2) New starting compound: 4-Amino-5-hydroxymethyl-2-methylpyrimidine <=> 4-Amino-2-methyl-5-(phosphooxymethyl)pyrimidine. ATP + 4-Amino-5-hydroxymethyl-2-methylpyrimidine <=> ADP + 4-Amino-2-methyl-5-(phosphooxymethyl)pyrimidine (R03471, EC 2.7.1.49). Catalysed by hydroxymethylpyrimidine/phosphomethylpyrimidine kinase: F7R28_06840, thiD (F7R28_14755).
(3) 4-Amino-2-methyl-5-(phosphooxymethyl)pyrimidine <=> 4-Amino-5-hydroxymethyl-2-methylpyrimidine diphosphate. ATP + 4-Amino-2-methyl-5-(phosphooxymethyl)pyrimidine <=> ADP + 4-Amino-5-hydroxymethyl-2-methylpyrimidine diphosphate (R04509, EC 2.7.4.7). Catalysed by hydroxymethylpyrimidine/phosphomethylpyrimidine kinase: F7R28_06840, thiD.
(4) 4-Amino-5-hydroxymethyl-2-methylpyrimidine diphosphate + 4-Methyl-5-(2-phosphooxyethyl)thiazole <=> Thiamin monophosphate. 4-Amino-5-hydroxymethyl-2-methylpyrimidine diphosphate + 4-Methyl-5-(2-phosphooxyethyl)thiazole <=> Diphosphate + Thiamin monophosphate (R03223, EC 2.5.1.3). Catalysed by thiamine-phosphate pyrophosphorylase: thiE (F7R28_02815), thiE (F7R28_14760).

[UDP-MurNAc biosynthesis, anhMurNAc => UDP-MurNAc (module M00996, complete in this genome)]
(1) 1,6-Anhydro-N-acetyl-beta-muramate <=> N-Acetylmuramic acid 6-phosphate. ATP + 1,6-Anhydro-N-acetyl-beta-muramate + H2O <=> ADP + N-Acetylmuramic acid 6-phosphate (R12755, EC 2.7.1.170). Catalysed by anhydro-N-acetylmuramic acid kinase: F7R28_21135.
(2) N-Acetylmuramic acid 6-phosphate <=> N-Acetylmuramate. N-Acetylmuramic acid 6-phosphate + H2O <=> N-Acetylmuramate + Orthophosphate (R11785, EC 3.1.3.105). Catalysed by N-acetyl-D-muramate 6-phosphate phosphatase: gph (F7R28_09300).
(3) N-Acetylmuramate <=> N-Acetylmuramic acid alpha-1-phosphate. N-Acetylmuramate + ATP <=> N-Acetylmuramic acid alpha-1-phosphate + ADP (R11024, EC 2.7.1.221). Catalysed by N-acetylmuramate 1-kinase: F7R28_02415.
(4) N-Acetylmuramic acid alpha-1-phosphate <=> UDP-N-acetylmuramate. N-Acetylmuramic acid alpha-1-phosphate + UTP <=> UDP-N-acetylmuramate + Diphosphate (R11025, EC 2.7.7.99). Catalysed by N-acetyl-alpha-D-muramate 1-phosphate uridylyltransferase: F7R28_02315.

[dTDP-Qui4NAc biosynthesis, Glc-1P => dTDP-Qui4NAc (module M01026, complete in this genome)]
(1) D-Glucose 1-phosphate <=> dTDP-glucose. Reaction R02328 (rfbA), as in step 1 of module M00793.
(2) dTDP-glucose <=> dTDP-4-oxo-6-deoxy-D-glucose. Reaction R06513 (rfbB), as in step 2 of module M00793.
(3) dTDP-4-oxo-6-deoxy-D-glucose <=> dTDP-4-amino-4,6-dideoxy-D-glucose. dTDP-4-amino-4,6-dideoxy-D-glucose + 2-Oxoglutarate <=> dTDP-4-oxo-6-deoxy-D-glucose + L-Glutamate (R02773, EC 2.6.1.33). Catalysed by dTDP-4-amino-4,6-dideoxy-D-glucose transaminase: F7R28_01735.
(4) dTDP-4-amino-4,6-dideoxy-D-glucose <=> dTDP-4-acetamido-4,6-dideoxy-D-glucose. Acetyl-CoA + dTDP-4-amino-4,6-dideoxy-D-glucose <=> CoA + dTDP-4-acetamido-4,6-dideoxy-D-glucose (R10174, EC 2.3.1.209). Catalysed by dTDP-4-amino-4,6-dideoxy-D-glucose acyltransferase: F7R28_01730.

[Serine biosynthesis, glycerate-3P => serine (module M00020, complete in this genome)]
(1) 3-Phospho-D-glycerate <=> 3-Phosphonooxypyruvate. 3-Phospho-D-glycerate + NAD+ <=> 3-Phosphonooxypyruvate + NADH + H+ (R01513, EC 1.1.1.95). Catalysed by D-3-phosphoglycerate dehydrogenase / 2-oxoglutarate reductase: F7R28_05620, F7R28_12975, serA (F7R28_13610).
(2) 3-Phosphonooxypyruvate <=> O-Phospho-L-serine. O-Phospho-L-serine + 2-Oxoglutarate <=> 3-Phosphonooxypyruvate + L-Glutamate (R04173, EC 2.6.1.52). Catalysed by phosphoserine aminotransferase: serC (F7R28_09275).
(3) O-Phospho-L-serine <=> L-Serine. O-Phospho-L-serine + H2O <=> L-Serine + Orthophosphate (R00582, EC 3.1.3.3). Catalysed by phosphoserine phosphatase: serB (F7R28_11870).

[Phenylalanine biosynthesis, chorismate => phenylpyruvate => phenylalanine (module M00024, complete in this genome)]
(1) Chorismate <=> Prephenate (R01715, EC 5.4.99.5). Catalysed by chorismate mutase / prephenate dehydratase: pheA (F7R28_09270).
(2) Prephenate <=> Phenylpyruvate. Prephenate <=> Phenylpyruvate + H2O + CO2 (R01373, EC 4.2.1.51, 4.2.1.91). Catalysed by cyclohexadienyl dehydratase: F7R28_00310; chorismate mutase / prephenate dehydratase: pheA.
(3) Phenylpyruvate <=> L-Phenylalanine. L-Phenylalanine + 2-Oxoglutarate <=> Phenylpyruvate + L-Glutamate (R00694, EC 2.6.1.57, 2.6.1.9). Catalysed by histidinol-phosphate aminotransferase: F7R28_11695, F7R28_20265; aromatic-amino-acid transaminase: F7R28_11190.

[Proline biosynthesis, glutamate => proline (module M00015, complete in this genome)]
(1) L-Glutamate <=> L-Glutamyl 5-phosphate. ATP + L-Glutamate <=> ADP + L-Glutamyl 5-phosphate (R00239, EC 2.7.2.11). Catalysed by glutamate 5-kinase: F7R28_20090.
(2) L-Glutamyl 5-phosphate <=> L-Glutamate 5-semialdehyde. L-Glutamate 5-semialdehyde + Orthophosphate + NADP+ <=> L-Glutamyl 5-phosphate + NADPH + H+ (R03313, EC 1.2.1.41). Catalysed by glutamate-5-semialdehyde dehydrogenase: F7R28_01225.
(3) L-Glutamate 5-semialdehyde <=> (S)-1-Pyrroline-5-carboxylate. L-Glutamate 5-semialdehyde <=> (S)-1-Pyrroline-5-carboxylate + H2O (R03314). Non-enzymatic.
(4) (S)-1-Pyrroline-5-carboxylate <=> L-Proline. L-Proline + NADP+ <=> (S)-1-Pyrroline-5-carboxylate + NADPH + H+ (R01251, EC 1.5.1.2). Catalysed by pyrroline-5-carboxylate reductase: F7R28_04820.

[Assimilatory nitrate reduction, nitrate => ammonia (module M00531, complete in this genome)]
(1) Nitrate <=> Nitrite. Nitrite + Acceptor + H2O <=> Nitrate + Reduced acceptor (R00798, EC 1.7.99.-). Catalysed by assimilatory nitrate reductase catalytic subunit: F7R28_16935.
(2) Nitrite <=> Ammonia. Ammonia + 3 NAD+ + 2 H2O <=> Nitrite + 3 NADH + 3 H+ (R00787, EC 1.7.1.4). Catalysed by nitrite reductase [NAD(P)H] small subunit: nirD (F7R28_16930); nitrite reductase [NAD(P)H] large subunit: F7R28_16925. Alternatively: Ammonia + 3 NADP+ + 2 H2O <=> Nitrite + 3 NADPH + 3 H+ (R00789, EC 1.7.1.4). Catalysed by nitrite reductase [NAD(P)H] small subunit: nirD; nitrite reductase [NAD(P)H] large subunit: F7R28_16925.

[Phthalate degradation, phthalate => protocatechuate (module M00623, complete in this genome)]
(1) Phthalate <=> cis-4,5-Dihydroxycyclohexa-1(6),2-diene-1,2-dicarboxylate. Phthalate + Oxygen + NADH + H+ <=> cis-4,5-Dihydroxycyclohexa-1(6),2-diene-1,2-dicarboxylate + NAD+ (R03630, EC 1.14.12.7). Catalysed by phthalate 4,5-dioxygenase: F7R28_10150; phthalate 4,5-dioxygenase reductase component: F7R28_10145.
(2) cis-4,5-Dihydroxycyclohexa-1(6),2-diene-1,2-dicarboxylate <=> 4,5-Dihydroxyphthalate. cis-4,5-Dihydroxycyclohexa-1(6),2-diene-1,2-dicarboxylate + NAD+ <=> 4,5-Dihydroxyphthalate + NADH + H+ (R05275, EC 1.3.1.64). Catalysed by phthalate 4,5-cis-dihydrodiol dehydrogenase: F7R28_10140.
(3) 4,5-Dihydroxyphthalate <=> 3,4-Dihydroxybenzoate. 4,5-Dihydroxyphthalate <=> 3,4-Dihydroxybenzoate + CO2 (R01635, EC 4.1.1.55). Catalysed by 4,5-dihydroxyphthalate decarboxylase: F7R28_10160.

[Phosphatidylethanolamine (PE) biosynthesis, PA => PS => PE (module M00093, complete in this genome)]
(1) Phosphatidate <=> CDP-diacylglycerol. CTP + Phosphatidate <=> Diphosphate + CDP-diacylglycerol (R01799, EC 2.7.7.41). Catalysed by phosphatidate cytidylyltransferase: F7R28_06570, F7R28_12025.
(2) CDP-diacylglycerol <=> Phosphatidylserine. CDP-diacylglycerol + L-Serine <=> CMP + Phosphatidylserine (R01800, EC 2.7.8.8). Catalysed by CDP-diacylglycerol---serine O-phosphatidyltransferase: pssA (F7R28_14805).
(3) Phosphatidylserine <=> Phosphatidylethanolamine. Phosphatidylserine <=> Phosphatidylethanolamine + CO2 (R02055, EC 4.1.1.65). Catalysed by phosphatidylserine decarboxylase: psd (F7R28_02445).

[Arginine biosynthesis, ornithine => arginine (module M00844, complete in this genome)]
(1) Carbamoyl phosphate + L-Ornithine <=> L-Citrulline. Carbamoyl phosphate + L-Ornithine <=> Orthophosphate + L-Citrulline (R01398, EC 2.1.3.3). Catalysed by ornithine carbamoyltransferase: argF (F7R28_13995), argF (F7R28_18050).
(2) L-Citrulline + L-Aspartate <=> N-(L-Arginino)succinate. ATP + L-Citrulline + L-Aspartate <=> AMP + Diphosphate + N-(L-Arginino)succinate (R01954, EC 6.3.4.5). Catalysed by argininosuccinate synthase: argG (F7R28_08570).
(3) N-(L-Arginino)succinate <=> L-Arginine + Fumarate. N-(L-Arginino)succinate <=> Fumarate + L-Arginine (R01086, EC 4.3.2.1). Catalysed by argininosuccinate lyase: argH (F7R28_18600).

[UDP-QuiNAc biosynthesis, UDP-GlcNAc => UDP-QuiNAc (module M01009, complete in this genome)]
(1) UDP-N-acetyl-alpha-D-glucosamine <=> UDP-2-acetamido-4-dehydro-2,6-dideoxyglucose. UDP-N-acetyl-alpha-D-glucosamine <=> UDP-2-acetamido-4-dehydro-2,6-dideoxyglucose + H2O (R10266, EC 4.2.1.135). Catalysed by UDP-N-acetylglucosamine 4,6-dehydratase: F7R28_05765.
(2) UDP-2-acetamido-4-dehydro-2,6-dideoxyglucose <=> UDP-2-acetamido-2,6-dideoxy-alpha-D-glucose. UDP-2-acetamido-4-dehydro-2,6-dideoxyglucose + NADPH + H+ <=> UDP-2-acetamido-2,6-dideoxy-alpha-D-glucose + NADP+ (R12556, EC 1.1.1.426). Catalysed by UDP-N-acetyl-alpha-D-quinovosamine dehydrogenase: F7R28_05980. Alternatively: UDP-2-acetamido-4-dehydro-2,6-dideoxyglucose + NADH + H+ <=> UDP-2-acetamido-2,6-dideoxy-alpha-D-glucose + NAD+ (R12760, EC 1.1.1.426). Catalysed by UDP-N-acetyl-alpha-D-quinovosamine dehydrogenase: F7R28_05980.

[GDP-Man biosynthesis, Fru-6P => GDP-Man (module M01000, complete in this genome)]
(1) D-Fructose 6-phosphate <=> D-Mannose 6-phosphate. D-Mannose 6-phosphate <=> D-Fructose 6-phosphate (R00772, EC 5.3.1.8). Catalysed by mannose-1-phosphate guanylyltransferase / mannose-6-phosphate isomerase: F7R28_05780.
(2) D-Mannose 6-phosphate <=> D-Mannose 1-phosphate (R01818, EC 5.4.2.8). Catalysed by phosphomannomutase: F7R28_08700.
(3) D-Mannose 1-phosphate <=> GDP-mannose. GTP + D-Mannose 1-phosphate <=> Diphosphate + GDP-mannose (R00885, EC 2.7.7.13). Catalysed by mannose-1-phosphate guanylyltransferase / mannose-6-phosphate isomerase: F7R28_05780.

[Cysteine biosynthesis, serine => cysteine (module M00021, complete in this genome)]
(1) L-Serine <=> O-Acetyl-L-serine. L-Serine + Acetyl-CoA <=> O-Acetyl-L-serine + CoA (R00586, EC 2.3.1.30). Catalysed by serine O-acetyltransferase: F7R28_05975, F7R28_09990, cysE (F7R28_16995).
(2) O-Acetyl-L-serine + Hydrogen sulfide <=> L-Cysteine. O-Acetyl-L-serine + Hydrogen sulfide <=> L-Cysteine + Acetate (R00897, EC 2.5.1.47). Catalysed by cysteine synthase: F7R28_16645.

[Glutathione biosynthesis, glutamate => glutathione (module M00118, complete in this genome)]
(1) L-Glutamate <=> gamma-L-Glutamyl-L-cysteine. ATP + L-Glutamate + L-Cysteine <=> ADP + Orthophosphate + gamma-L-Glutamyl-L-cysteine (R00894, EC 6.3.2.2). Catalysed by glutamate---cysteine ligase: gshA (F7R28_01220), F7R28_17280; glutamate---cysteine ligase / carboxylate-amine ligase: F7R28_00965.
(2) gamma-L-Glutamyl-L-cysteine <=> Glutathione. ATP + gamma-L-Glutamyl-L-cysteine + Glycine <=> ADP + Orthophosphate + Glutathione (R00497, EC 6.3.2.3). Catalysed by glutathione synthase: gshB (F7R28_01205).

[Proline degradation, proline => glutamate (module M00970, complete in this genome)]
(1) L-Proline <=> (S)-1-Pyrroline-5-carboxylate. L-Proline + Quinone <=> (S)-1-Pyrroline-5-carboxylate + Hydroquinone (R01253, EC 1.5.5.2). Catalysed by proline dehydrogenase: F7R28_08920; RHH-type transcriptional regulator, proline utilization regulon repressor / proline dehydrogenase / delta 1-pyrroline-5-carboxylate dehydrogenase: F7R28_04560.
(2) (S)-1-Pyrroline-5-carboxylate <=> L-Glutamate 5-semialdehyde. L-Glutamate 5-semialdehyde <=> (S)-1-Pyrroline-5-carboxylate + H2O (R03314). Non-enzymatic.
(3) L-Glutamate 5-semialdehyde <=> L-Glutamate. L-Glutamate 5-semialdehyde + NADP+ + H2O <=> L-Glutamate + NADPH + H+ (R13148, EC 1.2.1.88). Catalysed by RHH-type transcriptional regulator, proline utilization regulon repressor / proline dehydrogenase / delta 1-pyrroline-5-carboxylate dehydrogenase: F7R28_04560.

[GDP-L-Fuc biosynthesis, GDP-Man => GDP-L-Fuc (module M01016, complete in this genome)]
(1) GDP-mannose <=> GDP-4-dehydro-6-deoxy-D-mannose. GDP-mannose <=> GDP-4-dehydro-6-deoxy-D-mannose + H2O (R00888, EC 4.2.1.47). Catalysed by GDPmannose 4,6-dehydratase: gmd (F7R28_05790).
(2) GDP-4-dehydro-6-deoxy-D-mannose <=> GDP-L-fucose. GDP-L-fucose + NADP+ <=> GDP-4-dehydro-6-deoxy-D-mannose + NADPH + H+ (R05692, EC 1.1.1.271). Catalysed by GDP-L-fucose synthase: F7R28_05785.

[Citrate cycle (TCA cycle, Krebs cycle) (module M00009, partly present)]
(1) Acetyl-CoA + Oxaloacetate <=> Citrate. Reaction R00351 (F7R28_10170, gltA), as in step 1 of module M00010.
(2) Citrate <=> Isocitrate. Reaction R01325 (acnA, F7R28_18200), as in step 2 of module M00010. Then: Reaction R01900 (acnA, F7R28_18200), as in step 2 of module M00010. Alternatively: Reaction R01324 (acnA, F7R28_18200), as in step 2 of module M00010.
